Pathway: Homologous recombination - Streptococcus pyogenes MGAS15252 (serotype M59)
KEGG pathway stg03440
Organism: Streptococcus pyogenes MGAS15252 (serotype M59) (Prokaryotes > Bacteria > Bacilli > Streptococcus)
Genes are placed on KEGG's reference pathway by orthology. The organism may not use every step.
Class: Genetic Information Processing > Replication and repair

Genes:
- recJ (MGAS15252_0756): single-stranded-DNA-specific exonuclease protein RecJ [K07462; EC 3.1.-.-]
- ssb.1 (MGAS15252_0136): single-stranded DNA-binding protein Ssb [K03111]
- ssb.2 (MGAS15252_1397): single-stranded DNA-binding protein Ssb [K03111]
- recF (MGAS15252_1744): DNA recombination and repair protein RecF [K03629]
- recO (MGAS15252_0040): DNA recombination and repair protein RecO [K03584]
- recR (MGAS15252_1098): recombination protein RecR [K06187]
- recA (MGAS15252_1644): DNA recombination and repair protein RecA [K03553]
- polA (MGAS15252_0195): DNA-directed DNA polymerase I PolA/PolI [K02335; EC 2.7.7.7]
- ruvA (MGAS15252_1647): Holliday junction DNA helicase RuvA [K03550]
- ruvB (MGAS15252_0056): holliday junction DNA helicase protein RuvB [K03551; EC 5.6.2.4]
- recG (MGAS15252_1365): ATP-dependent DNA helicase protein RecG [K03655; EC 5.6.2.4]
- recD (MGAS15252_1409): DNA helicase protein RecD [K03581; EC 3.1.11.5]
- dnaE (MGAS15252_0992): DNA polymerase III alpha subunit, DnaE [K02337; EC 2.7.7.7]
- polC (MGAS15252_1518): DNA polymerase III alpha subunit PolC [K03763; EC 2.7.7.7]
- dnaN (MGAS15252_0002): DNA polymerase III beta subunit protein DnaN [K02338; EC 2.7.7.7]
- dnaX (MGAS15252_1051): DNA polymerase III gamma and tau subunits DnaX [K02343; EC 2.7.7.7]
- holA (MGAS15252_1085): DNA polymerase III delta subunit HolA [K02340; EC 2.7.7.7]
- holB (MGAS15252_0357): DNA polymerase III delta prime subunit HolB [K02341; EC 2.7.7.7]
- dnaQ (MGAS15252_1425): DNA polymerase III epsilon subunit DnaQ [K02342; EC 2.7.7.7]
- priA (MGAS15252_1235): helicase protein PriA [K04066; EC 5.6.2.4]
